A KEGG organism pathway
Organism: Escherichia coli O18:K1:H7 IHE3034 (ExPEC) (Prokaryotes > Bacteria > Enterobacteria > Escherichia)
Derived from the reference map by orthology, which does not show that the pathway is active here.

Reactions:
Daidzin => Daidzein. Daidzin + H2O <=> Daidzein + beta-D-Glucose (R13051, EC 3.2.1.21). Catalysed by beta-glucosidase: bglX (ECOK1_2363).
Genistin => Genistein. Genistin + H2O <=> Genistein + beta-D-Glucose (R13052, EC 3.2.1.21). Catalysed by beta-glucosidase: bglX.
Isoquercitrin => Quercetin. Isoquercitrin + H2O <=> Quercetin + beta-D-Glucose (R13065, EC 3.2.1.21). Catalysed by beta-glucosidase: bglX.
Naringenin 7-O-beta-D-glucoside => Naringenin. Naringenin 7-O-beta-D-glucoside + H2O <=> Naringenin + beta-D-Glucose (R13081, EC 3.2.1.21). Catalysed by beta-glucosidase: bglX.

The pathway described above: Degradation of flavonoids - Escherichia coli O18:K1:H7 IHE3034 (ExPEC)
KEGG pathway eih00946
Class: Metabolism > Biosynthesis of other secondary metabolites

Flavonoids are polyphenolic compounds with the C6-C3-C6 skeleton structure. Natural flavonoids, including their O-glycoside and C-glycoside forms, are synthesized as plant secondary metabolites and thus ubiquitously found in foods of plant origin. Because of the potential health benefits of dietary flavonoids, there has been much interest in characterizing the involvement of gut microbiome and identifying key metabolites and their interactions. For example, equol metabolized from soy products is known to have estrogenic activity.
